One subsystem of 28091.9 (emmamglass/PATHGENN), a genome-scale metabolic model of Neisseria weaveri: 13 reactions and 15 genes.
The model file names no subsystems; reactions are grouped by the subsystem or pathway that their identifiers have in BiGG, VMH, KEGG or MetaCyc, so a group may be only a fragment of its pathway.
Gene identifiers with a prefix, such as nwe:SAMEA3174300_1231, appear to be sequence matches in KEGG and can belong to other species.

1. (S)-lactaldehyde:NAD+ oxidoreductase, EC 1.2.1.-, 1.2.1.21, 1.2.1.22
   L-Lactaldehyde + H2O + NAD <-> L-Lactate + NADH + 2 H+  (cytosol)
   Genes: nwe:SAMEA3174300_1231

2. L-Lactate Dehydrogenase (Ferricytochrome), EC 1.1.2.3
   2 Cytochrome c3+ + L-Lactate <-> Pyruvate + 2 H+ + 2 Cytochrome c2+  (cytosol)
   Genes: nwe:SAMEA3174300_0533

3. Aldehyde Dehydrogenase, EC 1.2.1.22, 1.2.1.23, 1.2.1.3
   2-Oxopropanal + H2O + NAD <-> NADH + Pyruvate + 2 H+  (cytosol)
   Genes: nwe:SAMEA3174300_1231

4. NTP:pyruvate O2-phosphotransferase, EC 2.7.1.40
   NTP + Pyruvate <-> NDP + Phosphoenolpyruvate + H+  (cytosol)
   Genes: nwe:SAMEA3174300_1637

5. Phosphoenolpyruvate Carboxylase, EC 4.1.1.31
   Phosphoenolpyruvate + H2O + CO2 <-> Phosphate + Oxaloacetate + H+  (cytosol)
   Genes: nwe:SAMEA3174300_1524

6. (R)-Lactate:ferricytochrome-c 2-oxidoreductase, EC 1.1.2.4
   2 Cytochrome c3+ + D-Lactate <-> Pyruvate + 2 H+ + 2 Cytochrome c2+  (cytosol)
   Genes: rle:RL0959

7. ATP:pyruvate, water phosphotransferase, EC 2.7.9.2
   H2O + ATP + Pyruvate -> Phosphate + AMP + Phosphoenolpyruvate + 3 H+  (cytosol)
   Genes: nwe:SAMEA3174300_0454

8. D-Lactate Dehydrogenase, EC 1.1.1.28
   NAD + D-Lactate <-> NADH + Pyruvate + H+  (cytosol)
   Genes: nwe:SAMEA3174300_0660

9. Malate Dehydrogenase (Oxaloacetate Decarboxylating) (Nadp+), EC 1.1.1.40
   NADP + L-Malate <-> NADPH + CO2 + Pyruvate  (cytosol)
   Genes: nwe:SAMEA3174300_0474

10. Glyoxalase Ii, EC 3.1.2.6
   (R)-S-Lactoylglutathione + H2O <-> D-Lactate + GSH + H+  (cytosol)
   Genes: nwe:SAMEA3174300_1987 or srg:XF24_00487 or nwe:SAMEA3174300_0861

11. (R)-S-Lactoylglutathione methylglyoxal-lyase (isomerizing), EC 4.4.1.5
   (R)-S-Lactoylglutathione <-> GSH + 2-Oxopropanal  (cytosol)
   Genes: nwe:SAMEA3174300_0466 or bme:BMEI0164

12. Malate Synthase, EC 2.3.3.9, 4.1.3.2
   H2O + Acetyl-CoA + Glyoxalate -> CoA + H+ + L-Malate  (cytosol)
   Genes: nwe:SAMEA3174300_1199

13. Acetyl-CoA hydrolase, EC 3.1.2.1
   H2O + Acetyl-CoA -> CoA + Acetate + H+  (cytosol)
   Genes: bba:Bd1620

Genes: nwe:SAMEA3174300_1231, nwe:SAMEA3174300_1524, nwe:SAMEA3174300_1637, nwe:SAMEA3174300_0533, nwe:SAMEA3174300_1987, srg:XF24_00487, nwe:SAMEA3174300_0861, nwe:SAMEA3174300_1199, bba:Bd1620, nwe:SAMEA3174300_0466, bme:BMEI0164, rle:RL0959, nwe:SAMEA3174300_0454, nwe:SAMEA3174300_0660, nwe:SAMEA3174300_0474

Subsystem: Pyruvate metabolism